One subsystem of model_red (coltonlloyd/OptAux), a genome-scale metabolic model of Escherichia coli str. K-12 substr. MG1655: 1 reaction.

Boundary reactions, extracellular space, both ways: D-Glucose.

Subsystem: Extracellular exchange